Propanoate metabolism in Flavonifractor plautii ATCC 29863
Subsystem of AGORA2 Flavonifractor plautii ATCC 29863, a genome-scale metabolic model of Flavonifractor plautii ATCC 29863, version 2.01. It holds 11 reactions and 13 genes.

1. S Propane 1 2 diol dehydratase (12PPDSDH), EC 4.2.1.28
   (S)-propane-1,2-diol → H2O + Propanal  (cytosol)
   Genes: g.26645.CDS.3222 or g.26645.CDS.3575 or g.26645.CDS.3692

2. 2-Hydroxybutyrate:NAD+ Oxidoreductase (2HBO), EC 1.1.1.27
   2-Hydroxybutyrate + NAD+ ⇌ 2-Oxobutanoate + H+ + NADH  (cytosol)
   Genes: g.26645.CDS.1355

3. 2-Oxobutanoate formate lyase (OBTFL), EC 2.3.1.54
   2-Oxobutanoate + CoA → Formate + Propanoyl-CoA  (cytosol)
   Genes: g.26645.CDS.596

4. Phosphate acetyltransferase (PTA2), EC 2.3.1.8
   phosphate + Propanoyl-CoA → CoA + Propanoyl phosphate  (cytosol)
   Genes: g.26645.CDS.1399

5. Propionate kinase (PPAKr), EC 2.7.2.1
   ADP + Propanoyl phosphate ⇌ ATP + Propionate  (cytosol)
   Genes: g.26645.CDS.636

6. S 2 Methyl 3 oxopropanoyl CoA pyruvate carboxyltransferase (PYRCT)
   (S)-methylmalonyl-CoA(5-) + Pyruvate ⇌ Oxaloacetate + Propanoyl-CoA  (cytosol)
   Genes: g.26645.CDS.3658

7. Malonyl CoA pyruvate carboxytransferase (MALCOAPYRCT)
   Malonyl-CoA + Pyruvate ⇌ Acetyl-CoA + Oxaloacetate  (cytosol)
   Genes: g.26645.CDS.3658

8. Acetoacetyl Coenzyme A:Acetate Coa-Transferase (AACOAT), EC 6.2.1.16
   Acetoacetate + ATP + CoA → Acetoacetyl-CoA + AMP + Diphosphate  (cytosol)
   Genes: (g.26645.CDS.2061 or g.26645.CDS.2724) and unknown gene

9. Methylmalonyl-CoA mutase (MMM2r), EC 5.4.99.2
   Succinyl-CoA ⇌ (R)-methylmalonyl-CoA(5-)  (cytosol)
   Genes: g.26645.CDS.1440

10. methylmalonyl-CoA epimerase (MME), EC 5.1.99.1
   (R)-methylmalonyl-CoA(5-) ⇌ (S)-methylmalonyl-CoA(5-)  (cytosol)
   Genes: g.26645.CDS.1737

11. 3-Oxopropanoate:NADP+ oxidoreductase (decarboxylating, CoA-acetylating) (MMSAD5)
   CoA + 3-oxopropanoate + NADP+ ⇌ H+ + Malonyl-CoA + NADPH  (cytosol)
   Genes: g.26645.CDS.67

Genes: g.26645.CDS.3222, g.26645.CDS.3575, g.26645.CDS.3692, g.26645.CDS.1355, g.26645.CDS.2061, g.26645.CDS.2724, g.26645.CDS.3658, g.26645.CDS.1737, g.26645.CDS.1440, g.26645.CDS.67, g.26645.CDS.596, g.26645.CDS.636, g.26645.CDS.1399